A KEGG organism pathway
Organism: Halopseudomonas pelagia (Prokaryotes > Bacteria > other Gammaproteobacteria > Halopseudomonas)
Derived from the reference map by orthology, which does not show that the pathway is active here.

Reaction sequence 1
(1) ADP => dADP. dADP + Thioredoxin disulfide + H2O <=> Thioredoxin + ADP (R02017, EC 1.17.4.1). Catalysed by ribonucleoside-diphosphate reductase alpha chain: EAO82_10335, EAO82_13850; ribonucleoside-diphosphate reductase beta chain: EAO82_10330.
(2) dADP <=> dATP. ATP + dADP <=> ADP + dATP (R01137, EC 2.7.4.6). Catalysed by nucleoside-diphosphate kinase: EAO82_18410.
(3) New starting compound: GDP => dGDP. dGDP + Thioredoxin disulfide + H2O <=> GDP + Thioredoxin (R02019, EC 1.17.4.1). Catalysed by ribonucleoside-diphosphate reductase alpha chain: EAO82_10335, EAO82_13850; ribonucleoside-diphosphate reductase beta chain: EAO82_10330.
(4) dGDP <=> dGTP. ATP + dGDP <=> ADP + dGTP (R01857, EC 2.7.4.6). Catalysed by nucleoside-diphosphate kinase: EAO82_18410.
(5) New starting compound: CDP => dCDP. dCDP + Thioredoxin disulfide + H2O <=> Thioredoxin + CDP (R02024, EC 1.17.4.1). Catalysed by ribonucleoside-diphosphate reductase alpha chain: EAO82_10335, EAO82_13850; ribonucleoside-diphosphate reductase beta chain: EAO82_10330.
(6) dCDP <=> dCTP. ATP + dCDP <=> ADP + dCTP (R02326, EC 2.7.4.6). Catalysed by nucleoside-diphosphate kinase: EAO82_18410.
(7) New starting compound: UDP <=> dUDP. dUDP + Thioredoxin disulfide + H2O <=> Thioredoxin + UDP (R02018, EC 1.17.4.1). Catalysed by ribonucleoside-diphosphate reductase alpha chain: EAO82_10335, EAO82_13850; ribonucleoside-diphosphate reductase beta chain: EAO82_10330.
(8) dUDP <=> dUTP. ATP + dUDP <=> ADP + dUTP (R02331, EC 2.7.4.6). Catalysed by nucleoside-diphosphate kinase: EAO82_18410.

Reaction sequence 2
(1) UDP <=> dUDP. Reaction R02018 (EAO82_10335, EAO82_13850, EAO82_10330), as in step 7 of reaction sequence 1.
(2) dUDP <=> dUTP. Reaction R02331 (EAO82_18410), as in step 8 of reaction sequence 1.
(3) dUTP => dUMP. dUTP + H2O <=> dUMP + Diphosphate (R02100, EC 3.6.1.23). Catalysed by dUTP diphosphatase: EAO82_02575.
(4) dUMP => dTMP. dUMP + 5,10-Methylenetetrahydrofolate <=> Dihydrofolate + dTMP (R02101, EC 2.1.1.45). Catalysed by thymidylate synthase: EAO82_19025.
(5) dTMP => dTDP. ATP + dTMP <=> ADP + dTDP (R02094, EC 2.7.4.9). Catalysed by dTMP kinase: EAO82_13915.
(6) dTDP <=> dTTP. ATP + dTDP <=> ADP + dTTP (R02093, EC 2.7.4.6). Catalysed by nucleoside-diphosphate kinase: EAO82_18410.

Reaction sequence 3
(1) IMP => Xanthosine 5'-phosphate. IMP + NAD+ + H2O <=> Xanthosine 5'-phosphate + NADH + H+ (R01130, EC 1.1.1.205). Catalysed by IMP dehydrogenase: guaB (EAO82_18345).
(2) Xanthosine 5'-phosphate => GMP. ATP + Xanthosine 5'-phosphate + Ammonia <=> AMP + Diphosphate + GMP (R01230, EC 6.3.5.2). Catalysed by GMP synthase (glutamine-hydrolysing): EAO82_18340. Alternatively: ATP + Xanthosine 5'-phosphate + L-Glutamine + H2O <=> AMP + Diphosphate + GMP + L-Glutamate (R01231, EC 6.3.5.2). Catalysed by GMP synthase (glutamine-hydrolysing): EAO82_18340.
(3) GMP <=> GDP. ATP + GMP <=> ADP + GDP (R00332, EC 2.7.4.8). Catalysed by guanylate kinase: EAO82_02515.
(4) GDP <=> GTP. ATP + GDP <=> ADP + GTP (R00330, EC 2.7.4.6). Catalysed by nucleoside-diphosphate kinase: EAO82_18410.

Reaction sequence 4
(1) UMP <=> UDP. ATP + UMP <=> ADP + UDP (R00158, EC 2.7.4.22). Catalysed by uridylate kinase: EAO82_06520.
(2) UDP <=> UTP. ATP + UDP <=> ADP + UTP (R00156, EC 2.7.4.6). Catalysed by nucleoside-diphosphate kinase: EAO82_18410.
(3) UTP => CTP. ATP + UTP + Ammonia <=> ADP + Orthophosphate + CTP (R00571, EC 6.3.4.2). Catalysed by CTP synthase: EAO82_06600. Alternatively: ATP + UTP + L-Glutamine + H2O <=> ADP + Orthophosphate + CTP + L-Glutamate (R00573, EC 6.3.4.2). Catalysed by CTP synthase: EAO82_06600.
(4) CTP <=> CDP. ATP + CDP <=> ADP + CTP (R00570, EC 2.7.4.6). Catalysed by nucleoside-diphosphate kinase: EAO82_18410.

Reaction sequence 5 (genes listed for only part of it)
(1) AMP => IMP. Reaction R00181. No gene is listed for this step.
(2) IMP => Inosine. IMP + H2O <=> Inosine + Orthophosphate (R01126, EC 3.1.3.5, 3.1.3.-). Catalysed by 5'-nucleotidase: EAO82_14715; 5'/3'-nucleotidase: surE (EAO82_15980), surE (EAO82_16505); 5'-nucleotidase / UDP-sugar diphosphatase: EAO82_11100; GMP/IMP 5'-nucleotidase: EAO82_18915.
(3) From the substrate of step 1: AMP => Adenosine. AMP + H2O <=> Adenosine + Orthophosphate (R00183, EC 3.1.3.5). Catalysed by 5'-nucleotidase: EAO82_14715; 5'/3'-nucleotidase: surE; 5'-nucleotidase / UDP-sugar diphosphatase: EAO82_11100.
(4) Adenosine => Inosine. Adenosine + H2O <=> Inosine + Ammonia (R01560, EC 3.5.4.4). Catalysed by purine-nucleoside/S-methyl-5'-thioadenosine phosphorylase / adenosine deaminase: pgeF (EAO82_17740).
(5) Inosine <=> Hypoxanthine. Inosine + Orthophosphate <=> Hypoxanthine + alpha-D-Ribose 1-phosphate (R01863, EC 2.4.2.1). Catalysed by purine-nucleoside/S-methyl-5'-thioadenosine phosphorylase / adenosine deaminase: pgeF; purine/pyrimidine-nucleoside phosphorylase: EAO82_10720.
(6) Hypoxanthine => Xanthine. Hypoxanthine + NAD+ + H2O <=> Xanthine + NADH + H+ (R01768, EC 1.17.1.4). Catalysed by xanthine dehydrogenase YagR molybdenum-binding subunit: EAO82_13460; xanthine dehydrogenase YagS FAD-binding subunit: EAO82_13455; xanthine dehydrogenase small subunit: xdhA (EAO82_01445); xanthine dehydrogenase large subunit: xdhB (EAO82_01440); xanthine dehydrogenase YagT iron-sulfur-binding subunit: EAO82_13450.
(7) Xanthine => Urate. Xanthine + NAD+ + H2O <=> Urate + NADH + H+ (R02103, EC 1.17.1.4). Catalysed by xanthine dehydrogenase YagR molybdenum-binding subunit: EAO82_13460; xanthine dehydrogenase YagS FAD-binding subunit: EAO82_13455; xanthine dehydrogenase small subunit: xdhA; xanthine dehydrogenase large subunit: xdhB; xanthine dehydrogenase YagT iron-sulfur-binding subunit: EAO82_13450.

Reaction sequence 6
(1) IMP => N6-(1,2-Dicarboxyethyl)-AMP. GTP + IMP + L-Aspartate <=> GDP + Orthophosphate + N6-(1,2-Dicarboxyethyl)-AMP (R01135, EC 6.3.4.4). Catalysed by adenylosuccinate synthase: EAO82_17420.
(2) N6-(1,2-Dicarboxyethyl)-AMP => AMP. N6-(1,2-Dicarboxyethyl)-AMP <=> Fumarate + AMP (R01083, EC 4.3.2.2). Catalysed by adenylosuccinate lyase: EAO82_12980.
(3) AMP <=> ADP. ATP + AMP <=> 2 ADP (R00127, EC 2.7.4.3). Catalysed by adenylate kinase: EAO82_06405.
(4) ADP <=> ATP. ATP + NDP <=> ADP + Nucleoside triphosphate (R00331, EC 2.7.4.6). Catalysed by nucleoside-diphosphate kinase: EAO82_18410.

Reaction sequence 7
(1) GMP => Guanosine. GMP + H2O <=> Guanosine + Orthophosphate (R01227, EC 3.1.3.5, 3.1.3.-). Catalysed by 5'-nucleotidase: EAO82_14715; 5'/3'-nucleotidase: surE; 5'-nucleotidase / UDP-sugar diphosphatase: EAO82_11100; GMP/IMP 5'-nucleotidase: EAO82_18915.
(2) Guanosine <=> Guanine. Guanosine + Orthophosphate <=> Guanine + alpha-D-Ribose 1-phosphate (R02147, EC 2.4.2.1). Catalysed by purine-nucleoside/S-methyl-5'-thioadenosine phosphorylase / adenosine deaminase: pgeF; purine/pyrimidine-nucleoside phosphorylase: EAO82_10720.
(3) Guanine => Xanthine. Guanine + H2O <=> Xanthine + Ammonia (R01676, EC 3.5.4.3). Catalysed by guanine deaminase: guaD (EAO82_01420).
(4) Xanthine => Urate. Reaction R02103 (EAO82_13460, EAO82_13455, xdhA, xdhB, EAO82_13450), as in step 7 of reaction sequence 5.

Further reactions
- AMP => Adenine. AMP + H2O <=> Adenine + D-Ribose 5-phosphate (R00182, EC 3.2.2.4). Catalysed by AMP nucleosidase: amn (EAO82_19000); pyrimidine/purine-5'-nucleotide nucleosidase: EAO82_09740.
- Adenine <=> AMP. AMP + Diphosphate <=> Adenine + 5-Phospho-alpha-D-ribose 1-diphosphate (R00190, EC 2.4.2.7). Catalysed by adenine phosphoribosyltransferase: EAO82_09550.
- Adenine => Hypoxanthine. Adenine + H2O <=> Hypoxanthine + Ammonia (R01244, EC 3.5.4.2). Catalysed by adenine deaminase: EAO82_01900.
- Hypoxanthine => IMP. IMP + Diphosphate <=> Hypoxanthine + 5-Phospho-alpha-D-ribose 1-diphosphate (R01132, EC 2.4.2.8). Catalysed by hypoxanthine phosphoribosyltransferase: EAO82_05245.
- dGTP => Deoxyguanosine. dGTP + H2O <=> Deoxyguanosine + Triphosphate (R01856, EC 3.1.5.1). Catalysed by dGTPase: EAO82_10945.
- dGMP => Deoxyguanosine. dGMP + H2O <=> Deoxyguanosine + Orthophosphate (R01968, EC 3.1.3.5). Catalysed by 5'-nucleotidase: EAO82_14715; 5'/3'-nucleotidase: surE; 5'-nucleotidase / UDP-sugar diphosphatase: EAO82_11100.
- Guanine => GMP. GMP + Diphosphate <=> Guanine + 5-Phospho-alpha-D-ribose 1-diphosphate (R01229, EC 2.4.2.8). Catalysed by hypoxanthine phosphoribosyltransferase: EAO82_05245.
- dGMP <=> dGDP. ATP + dGMP <=> ADP + dGDP (R02090, EC 2.7.4.8). Catalysed by guanylate kinase: EAO82_02515.
- CMP => Cytosine. CMP + H2O <=> Cytosine + D-Ribose 5-phosphate (R00510, EC 3.2.2.10). Catalysed by pyrimidine/purine-5'-nucleotide nucleosidase: EAO82_09740.
- Cytosine => Uracil. Cytosine + H2O <=> Uracil + Ammonia (R00974, EC 3.5.4.1). Catalysed by cytosine/creatinine deaminase: EAO82_12395.
- Uracil => UMP. UMP + Diphosphate <=> Uracil + 5-Phospho-alpha-D-ribose 1-diphosphate (R00966, EC 2.4.2.9). Catalysed by uracil phosphoribosyltransferase: EAO82_05240; pyrimidine operon attenuation protein / uracil phosphoribosyltransferase: pyrR (EAO82_02985).
- UMP => Uridine. UMP + H2O <=> Uridine + Orthophosphate (R00963, EC 3.1.3.5). Catalysed by 5'-nucleotidase: EAO82_14715; 5'/3'-nucleotidase: surE; 5'-nucleotidase / UDP-sugar diphosphatase: EAO82_11100.
- UMP => Uracil. UMP + H2O <=> Uracil + D-Ribose 5-phosphate (R12955, EC 3.2.2.10). Catalysed by pyrimidine/purine-5'-nucleotide nucleosidase: EAO82_09740.
- Uridine <=> Uracil. Uridine + Orthophosphate <=> Uracil + alpha-D-Ribose 1-phosphate (R01876, EC 2.4.2.2). Catalysed by purine/pyrimidine-nucleoside phosphorylase: EAO82_10720.
- CMP => Cytidine. CMP + H2O <=> Cytidine + Orthophosphate (R00511, EC 3.1.3.5). Catalysed by 5'-nucleotidase: EAO82_14715; 5'/3'-nucleotidase: surE; 5'-nucleotidase / UDP-sugar diphosphatase: EAO82_11100.
- CMP <=> CDP. ATP + CMP <=> ADP + CDP (R00512, EC 2.7.4.25). Catalysed by CMP/dCMP kinase: EAO82_08545.
- Cytidine <=> Cytosine. Cytidine + Orthophosphate <=> Cytosine + alpha-D-Ribose 1-phosphate (R02296, EC 2.4.2.2). Catalysed by purine/pyrimidine-nucleoside phosphorylase: EAO82_10720.
- dUMP => dUDP. ATP + dUMP <=> ADP + dUDP (R02098, EC 2.7.4.9). Catalysed by dTMP kinase: EAO82_13915.
- dUMP => Deoxyuridine. dUMP + H2O <=> Deoxyuridine + Orthophosphate (R02102, EC 3.1.3.5). Catalysed by 5'-nucleotidase: EAO82_14715; 5'/3'-nucleotidase: surE; 5'-nucleotidase / UDP-sugar diphosphatase: EAO82_11100.
- dCMP => Deoxycytidine. dCMP + H2O <=> Deoxycytidine + Orthophosphate (R01664, EC 3.1.3.5). Catalysed by 5'-nucleotidase: EAO82_14715; 5'/3'-nucleotidase: surE; 5'-nucleotidase / UDP-sugar diphosphatase: EAO82_11100.
- dCMP <=> dCDP. ATP + dCMP <=> ADP + dCDP (R01665, EC 2.7.4.25). Catalysed by CMP/dCMP kinase: EAO82_08545.
- dCTP => dUTP. dCTP + H2O <=> dUTP + Ammonia (R02325, EC 3.5.4.13). Catalysed by dCTP deaminase: EAO82_09640.
- dTMP => Thymidine. dTMP + H2O <=> Thymidine + Orthophosphate (R01569, EC 3.1.3.5). Catalysed by 5'-nucleotidase: EAO82_14715; 5'/3'-nucleotidase: surE; 5'-nucleotidase / UDP-sugar diphosphatase: EAO82_11100.
- dTMP => Thymine. dTMP + H2O <=> Thymine + 2-Deoxy-D-ribose 1-phosphate (R12956, EC 3.2.2.10). Catalysed by pyrimidine/purine-5'-nucleotide nucleosidase: EAO82_09740.
- Thymidine <=> Thymine. Thymidine + Orthophosphate <=> Thymine + 2-Deoxy-D-ribose 1-phosphate (R01570, EC 2.4.2.2). Catalysed by purine/pyrimidine-nucleoside phosphorylase: EAO82_10720.
- dTTP => dTMP. dTTP + H2O <=> dTMP + Diphosphate (R11323, EC 3.6.1.9, 3.6.1.-). Catalysed by nucleoside triphosphate diphosphatase: EAO82_06390; nucleoside triphosphate pyrophosphatase: EAO82_05315.
- Adenosine <=> Adenine. Adenosine + Orthophosphate <=> Adenine + alpha-D-Ribose 1-phosphate (R01561, EC 2.4.2.1). Catalysed by purine-nucleoside/S-methyl-5'-thioadenosine phosphorylase / adenosine deaminase: pgeF; purine/pyrimidine-nucleoside phosphorylase: EAO82_10720.
- Xanthine => Xanthosine 5'-phosphate. Xanthosine 5'-phosphate + Diphosphate <=> Xanthine + 5-Phospho-alpha-D-ribose 1-diphosphate (R02142, EC 2.4.2.8). Catalysed by hypoxanthine phosphoribosyltransferase: EAO82_05245.
- Xanthosine 5'-phosphate => Xanthosine. Xanthosine 5'-phosphate + H2O <=> Xanthosine + Orthophosphate (R02719, EC 3.1.3.5). Catalysed by 5'-nucleotidase: EAO82_14715; 5'/3'-nucleotidase: surE; 5'-nucleotidase / UDP-sugar diphosphatase: EAO82_11100.
- Xanthosine <=> Xanthine. Xanthosine + Orthophosphate <=> Xanthine + alpha-D-Ribose 1-phosphate (R02297, EC 2.4.2.1). Catalysed by purine/pyrimidine-nucleoside phosphorylase: EAO82_10720.
- ATP => AMP. ATP + H2O <=> AMP + Diphosphate (R00087, EC 3.6.1.9). Catalysed by nucleoside triphosphate diphosphatase: EAO82_06390.
- GTP => GMP. GTP + H2O <=> GMP + Diphosphate (R00426, EC 3.6.1.9). Catalysed by nucleoside triphosphate diphosphatase: EAO82_06390.
- UTP => UMP. UTP + H2O <=> UMP + Diphosphate (R00662, EC 3.6.1.9, 3.6.1.-). Catalysed by nucleoside triphosphate diphosphatase: EAO82_06390; nucleoside triphosphate pyrophosphatase: EAO82_05315; UTP pyrophosphatase: EAO82_12170.
- CTP => CMP. CTP + H2O <=> CMP + Diphosphate (R00515, EC 3.6.1.9, 3.6.1.-). Catalysed by nucleoside triphosphate diphosphatase: EAO82_06390; nucleoside triphosphate pyrophosphatase: EAO82_05315.
- XTP => Xanthosine 5'-phosphate. XTP + H2O <=> Xanthosine 5'-phosphate + Diphosphate (R02720, EC 3.6.1.66). Catalysed by XTP/dITP diphosphohydrolase: rdgB (EAO82_02925).
- dIDP <=> dITP. ATP + dIDP <=> ADP + dITP (R03530, EC 2.7.4.6). Catalysed by nucleoside-diphosphate kinase: EAO82_18410.
- dITP => 2'-Deoxyinosine 5'-phosphate. dITP + H2O <=> 2'-Deoxyinosine 5'-phosphate + Diphosphate (R03531, EC 3.6.1.66). Catalysed by XTP/dITP diphosphohydrolase: rdgB.
- 2'-Deoxyinosine 5'-phosphate => Deoxyinosine. 2'-Deoxyinosine 5'-phosphate + H2O <=> Deoxyinosine + Orthophosphate (R12958, EC 3.1.3.5). Catalysed by 5'-nucleotidase: EAO82_14715; 5'/3'-nucleotidase: surE; 5'-nucleotidase / UDP-sugar diphosphatase: EAO82_11100.
- IDP <=> ITP. ATP + IDP <=> ADP + ITP (R00722, EC 2.7.4.6). Catalysed by nucleoside-diphosphate kinase: EAO82_18410.
- dAMP <=> dADP. ATP + dAMP <=> ADP + dADP (R01547, EC 2.7.4.3). Catalysed by adenylate kinase: EAO82_06405.
- dAMP => Deoxyadenosine. dAMP + H2O <=> Deoxyadenosine + Orthophosphate (R02088, EC 3.1.3.5). Catalysed by 5'-nucleotidase: EAO82_14715; 5'/3'-nucleotidase: surE; 5'-nucleotidase / UDP-sugar diphosphatase: EAO82_11100.

The pathway described above: Nucleotide metabolism - Halopseudomonas pelagia
KEGG pathway hpeg01232
Class: Pathway map

Modules complete in this genome
- Adenine ribonucleotide biosynthesis, IMP => ADP,ATP (M00049)
- Guanine ribonucleotide biosynthesis, IMP => GDP,GTP (M00050)
- Pyrimidine ribonucleotide biosynthesis, UMP => UDP/UTP,CDP/CTP (M00052)
- Deoxyribonucleotide biosynthesis, ADP/GDP/CDP/UDP => dATP/dGTP/dCTP/dUTP (M00053)
- Pyrimidine deoxyribonucleotide biosynthesis, UDP => dTTP (M00938)
- Guanine ribonucleotide degradation, GMP => Urate (M00959)
- Adenine ribonucleotide degradation, AMP => Urate (M00958)
